Transport in Homo sapiens (part 32 of 37)
Subsystem of ecHuman-GEM-integrated (HanhanXioyoge/ECOMAP), a genome-scale metabolic model of Homo sapiens. It holds 7881 reactions and 648 genes.
The model file names no subsystems; reactions are grouped by the subsystem or pathway that their identifiers have in BiGG, VMH, KEGG or MetaCyc, so a group may be only a fragment of its pathway.

reaction | equation | compartment | EC | gene rule | PMID
MAR10790: Transport of CysGluHis, Extracellular | H+ [extracellular] + Cystyl-Glutamyl-Histidine [extracellular] -> H+ [cytosol] + Cystyl-Glutamyl-Histidine [cytosol] | several | - | SLC15A1 or SLC15A2 | -
MAR10790_REV: Transport of CysGluHis, Extracellular (reversible) | H+ [cytosol] + Cystyl-Glutamyl-Histidine [cytosol] -> H+ [extracellular] + Cystyl-Glutamyl-Histidine [extracellular] | several | - | SLC15A1 or SLC15A2 | -
MAR10791: Transport of CysGluTrp, Extracellular | H+ [extracellular] + Cystyl-Glutamyl-Tryptophan [extracellular] -> H+ [cytosol] + Cystyl-Glutamyl-Tryptophan [cytosol] | several | - | SLC15A1 or SLC15A2 | -
MAR10791_REV: Transport of CysGluTrp, Extracellular (reversible) | H+ [cytosol] + Cystyl-Glutamyl-Tryptophan [cytosol] -> H+ [extracellular] + Cystyl-Glutamyl-Tryptophan [extracellular] | several | - | SLC15A1 or SLC15A2 | -
MAR10792: Transport of CysLeuThr, Extracellular | H+ [extracellular] + Cystyl-Leucyl-Threonine [extracellular] -> H+ [cytosol] + Cystyl-Leucyl-Threonine [cytosol] | several | - | SLC15A1 or SLC15A2 | -
MAR10792_REV: Transport of CysLeuThr, Extracellular (reversible) | H+ [cytosol] + Cystyl-Leucyl-Threonine [cytosol] -> H+ [extracellular] + Cystyl-Leucyl-Threonine [extracellular] | several | - | SLC15A1 or SLC15A2 | -
MAR10793: Transport of CysSerMet, Extracellular | H+ [extracellular] + Cystyl-Seryl-Methionine [extracellular] -> H+ [cytosol] + Cystyl-Seryl-Methionine [cytosol] | several | - | SLC15A1 or SLC15A2 | -
MAR10793_REV: Transport of CysSerMet, Extracellular (reversible) | H+ [cytosol] + Cystyl-Seryl-Methionine [cytosol] -> H+ [extracellular] + Cystyl-Seryl-Methionine [extracellular] | several | - | SLC15A1 or SLC15A2 | -
MAR10794: Transport of CysTyrAsn, Extracellular | H+ [extracellular] + Cystyl-Tyrosyl-Asparagine [extracellular] -> H+ [cytosol] + Cystyl-Tyrosyl-Asparagine [cytosol] | several | - | SLC15A1 or SLC15A2 | -
MAR10794_REV: Transport of CysTyrAsn, Extracellular (reversible) | H+ [cytosol] + Cystyl-Tyrosyl-Asparagine [cytosol] -> H+ [extracellular] + Cystyl-Tyrosyl-Asparagine [extracellular] | several | - | SLC15A1 or SLC15A2 | -
MAR10795: Transport of GlnAsnGln, Extracellular | H+ [extracellular] + Glutaminyl-Asparaginyl-Glutamine [extracellular] -> H+ [cytosol] + Glutaminyl-Asparaginyl-Glutamine [cytosol] | several | - | SLC15A1 or SLC15A2 | -
MAR10795_REV: Transport of GlnAsnGln, Extracellular (reversible) | H+ [cytosol] + Glutaminyl-Asparaginyl-Glutamine [cytosol] -> H+ [extracellular] + Glutaminyl-Asparaginyl-Glutamine [extracellular] | several | - | SLC15A1 or SLC15A2 | -
MAR10796: Transport of GlnHisHis, Extracellular | H+ [extracellular] + Glutaminyl-Histidyl-Histidine [extracellular] -> H+ [cytosol] + Glutaminyl-Histidyl-Histidine [cytosol] | several | - | SLC15A1 or SLC15A2 | -
MAR10796_REV: Transport of GlnHisHis, Extracellular (reversible) | H+ [cytosol] + Glutaminyl-Histidyl-Histidine [cytosol] -> H+ [extracellular] + Glutaminyl-Histidyl-Histidine [extracellular] | several | - | SLC15A1 or SLC15A2 | -
MAR10797: Transport of GlnHisLys, Extracellular | H+ [extracellular] + Glutaminyl-Histidyl-Lysine [extracellular] -> H+ [cytosol] + Glutaminyl-Histidyl-Lysine [cytosol] | several | - | SLC15A1 or SLC15A2 | -
MAR10797_REV: Transport of GlnHisLys, Extracellular (reversible) | H+ [cytosol] + Glutaminyl-Histidyl-Lysine [cytosol] -> H+ [extracellular] + Glutaminyl-Histidyl-Lysine [extracellular] | several | - | SLC15A1 or SLC15A2 | -
MAR10798: Transport of GlnLysLys, Extracellular | H+ [extracellular] + Glutaminyl-Lysyl-Lysine [extracellular] -> H+ [cytosol] + Glutaminyl-Lysyl-Lysine [cytosol] | several | - | SLC15A1 or SLC15A2 | -
MAR10798_REV: Transport of GlnLysLys, Extracellular (reversible) | H+ [cytosol] + Glutaminyl-Lysyl-Lysine [cytosol] -> H+ [extracellular] + Glutaminyl-Lysyl-Lysine [extracellular] | several | - | SLC15A1 or SLC15A2 | -
MAR10799: Transport of GlnLysTrp, Extracellular | H+ [extracellular] + Glutaminyl-Lysyl-Tryptophan [extracellular] -> H+ [cytosol] + Glutaminyl-Lysyl-Tryptophan [cytosol] | several | - | SLC15A1 or SLC15A2 | -
MAR10799_REV: Transport of GlnLysTrp, Extracellular (reversible) | H+ [cytosol] + Glutaminyl-Lysyl-Tryptophan [cytosol] -> H+ [extracellular] + Glutaminyl-Lysyl-Tryptophan [extracellular] | several | - | SLC15A1 or SLC15A2 | -
MAR10800: Transport of GlnProGlu, Extracellular | H+ [extracellular] + Glutaminyl-Prolyl-Glutamate [extracellular] -> H+ [cytosol] + Glutaminyl-Prolyl-Glutamate [cytosol] | several | - | SLC15A1 or SLC15A2 | -
MAR10800_REV: Transport of GlnProGlu, Extracellular (reversible) | H+ [cytosol] + Glutaminyl-Prolyl-Glutamate [cytosol] -> H+ [extracellular] + Glutaminyl-Prolyl-Glutamate [extracellular] | several | - | SLC15A1 or SLC15A2 | -
MAR10801: Transport of GlnTrpGlu, Extracellular | H+ [extracellular] + Glutaminyl-Tryptophanyl-Glutamate [extracellular] -> H+ [cytosol] + Glutaminyl-Tryptophanyl-Glutamate [cytosol] | several | - | SLC15A1 or SLC15A2 | -
MAR10801_REV: Transport of GlnTrpGlu, Extracellular (reversible) | H+ [cytosol] + Glutaminyl-Tryptophanyl-Glutamate [cytosol] -> H+ [extracellular] + Glutaminyl-Tryptophanyl-Glutamate [extracellular] | several | - | SLC15A1 or SLC15A2 | -
MAR10802: Transport of GlnTyrLeu, Extracellular | H+ [extracellular] + Glutaminyl-Tyrosyl-Leucine [extracellular] -> H+ [cytosol] + Glutaminyl-Tyrosyl-Leucine [cytosol] | several | - | SLC15A1 or SLC15A2 | -
MAR10802_REV: Transport of GlnTyrLeu, Extracellular (reversible) | H+ [cytosol] + Glutaminyl-Tyrosyl-Leucine [cytosol] -> H+ [extracellular] + Glutaminyl-Tyrosyl-Leucine [extracellular] | several | - | SLC15A1 or SLC15A2 | -
MAR10803: Transport of GluArgLeu, Extracellular | H+ [extracellular] + Glutaminyl-Arginyl-Leucine [extracellular] -> H+ [cytosol] + Glutaminyl-Arginyl-Leucine [cytosol] | several | - | SLC15A1 or SLC15A2 | -
MAR10803_REV: Transport of GluArgLeu, Extracellular (reversible) | H+ [cytosol] + Glutaminyl-Arginyl-Leucine [cytosol] -> H+ [extracellular] + Glutaminyl-Arginyl-Leucine [extracellular] | several | - | SLC15A1 or SLC15A2 | -
MAR10804: Transport of GluAsnLeu, Extracellular | H+ [extracellular] + Glutaminyl-Asparaginyl-Leucine [extracellular] -> H+ [cytosol] + Glutaminyl-Asparaginyl-Leucine [cytosol] | several | - | SLC15A1 or SLC15A2 | -
MAR10804_REV: Transport of GluAsnLeu, Extracellular (reversible) | H+ [cytosol] + Glutaminyl-Asparaginyl-Leucine [cytosol] -> H+ [extracellular] + Glutaminyl-Asparaginyl-Leucine [extracellular] | several | - | SLC15A1 or SLC15A2 | -
MAR10805: Transport of GluGlu, Extracellular | H+ [extracellular] + Glutamyl-Glutamate [extracellular] -> H+ [cytosol] + Glutamyl-Glutamate [cytosol] | several | - | SLC15A1 or SLC15A2 | -
MAR10805_REV: Transport of GluGlu, Extracellular (reversible) | H+ [cytosol] + Glutamyl-Glutamate [cytosol] -> H+ [extracellular] + Glutamyl-Glutamate [extracellular] | several | - | SLC15A1 or SLC15A2 | -
MAR10806: Transport of GluIleLys, Extracellular | H+ [extracellular] + Glutamyl-Isoleucyl-Lysine [extracellular] -> H+ [cytosol] + Glutamyl-Isoleucyl-Lysine [cytosol] | several | - | SLC15A1 or SLC15A2 | -
MAR10806_REV: Transport of GluIleLys, Extracellular (reversible) | H+ [cytosol] + Glutamyl-Isoleucyl-Lysine [cytosol] -> H+ [extracellular] + Glutamyl-Isoleucyl-Lysine [extracellular] | several | - | SLC15A1 or SLC15A2 | -
MAR10807: Transport of GluLeu, Extracellular | H+ [extracellular] + Glutamyl-Leucine [extracellular] -> H+ [cytosol] + Glutamyl-Leucine [cytosol] | several | - | SLC15A1 or SLC15A2 | -
MAR10807_REV: Transport of GluLeu, Extracellular (reversible) | H+ [cytosol] + Glutamyl-Leucine [cytosol] -> H+ [extracellular] + Glutamyl-Leucine [extracellular] | several | - | SLC15A1 or SLC15A2 | -
MAR10808: Transport of GluMet, Extracellular | H+ [extracellular] + Glutamyl-Methionine [extracellular] -> H+ [cytosol] + Glutamyl-Methionine [cytosol] | several | - | SLC15A1 or SLC15A2 | -
MAR10808_REV: Transport of GluMet, Extracellular (reversible) | H+ [cytosol] + Glutamyl-Methionine [cytosol] -> H+ [extracellular] + Glutamyl-Methionine [extracellular] | several | - | SLC15A1 or SLC15A2 | -
MAR10809: Transport of GluMetHis, Extracellular | H+ [extracellular] + Glutamyl-Methioninyl-Histidine [extracellular] -> H+ [cytosol] + Glutamyl-Methioninyl-Histidine [cytosol] | several | - | SLC15A1 or SLC15A2 | -
MAR10809_REV: Transport of GluMetHis, Extracellular (reversible) | H+ [cytosol] + Glutamyl-Methioninyl-Histidine [cytosol] -> H+ [extracellular] + Glutamyl-Methioninyl-Histidine [extracellular] | several | - | SLC15A1 or SLC15A2 | -
MAR10810: Transport of GluThr, Extracellular | H+ [extracellular] + Glutamyl-Threonine [extracellular] -> H+ [cytosol] + Glutamyl-Threonine [cytosol] | several | - | SLC15A1 or SLC15A2 | -
MAR10810_REV: Transport of GluThr, Extracellular (reversible) | H+ [cytosol] + Glutamyl-Threonine [cytosol] -> H+ [extracellular] + Glutamyl-Threonine [extracellular] | several | - | SLC15A1 or SLC15A2 | -
MAR10811: Transport of GluThrLys, Extracellular | H+ [extracellular] + Glutamyl-Threonyl-Lysine [extracellular] -> H+ [cytosol] + Glutamyl-Threonyl-Lysine [cytosol] | several | - | SLC15A1 or SLC15A2 | -
MAR10811_REV: Transport of GluThrLys, Extracellular (reversible) | H+ [cytosol] + Glutamyl-Threonyl-Lysine [cytosol] -> H+ [extracellular] + Glutamyl-Threonyl-Lysine [extracellular] | several | - | SLC15A1 or SLC15A2 | -
MAR10812: Transport of GluTrpAla, Extracellular | H+ [extracellular] + Glutamyl-Tryptophanyl-Alanine [extracellular] -> H+ [cytosol] + Glutamyl-Tryptophanyl-Alanine [cytosol] | several | - | SLC15A1 or SLC15A2 | -
MAR10812_REV: Transport of GluTrpAla, Extracellular (reversible) | H+ [cytosol] + Glutamyl-Tryptophanyl-Alanine [cytosol] -> H+ [extracellular] + Glutamyl-Tryptophanyl-Alanine [extracellular] | several | - | SLC15A1 or SLC15A2 | -
MAR10813: Transport of GlyHisAsn, Extracellular | H+ [extracellular] + Glycyl-Histidyl-Asparagine [extracellular] -> H+ [cytosol] + Glycyl-Histidyl-Asparagine [cytosol] | several | - | SLC15A1 or SLC15A2 | -
MAR10813_REV: Transport of GlyHisAsn, Extracellular (reversible) | H+ [cytosol] + Glycyl-Histidyl-Asparagine [cytosol] -> H+ [extracellular] + Glycyl-Histidyl-Asparagine [extracellular] | several | - | SLC15A1 or SLC15A2 | -
MAR10814: Transport of GlyHisLys, Extracellular | H+ [extracellular] + Glycyl-Histidyl-Lysine [extracellular] -> H+ [cytosol] + Glycyl-Histidyl-Lysine [cytosol] | several | - | SLC15A1 or SLC15A2 | -
MAR10814_REV: Transport of GlyHisLys, Extracellular (reversible) | H+ [cytosol] + Glycyl-Histidyl-Lysine [cytosol] -> H+ [extracellular] + Glycyl-Histidyl-Lysine [extracellular] | several | - | SLC15A1 or SLC15A2 | -
MAR10815: Transport of GlyLysCys, Extracellular | H+ [extracellular] + Glycyl-Lysyl-Cysteine [extracellular] -> H+ [cytosol] + Glycyl-Lysyl-Cysteine [cytosol] | several | - | SLC15A1 or SLC15A2 | -
MAR10815_REV: Transport of GlyLysCys, Extracellular (reversible) | H+ [cytosol] + Glycyl-Lysyl-Cysteine [cytosol] -> H+ [extracellular] + Glycyl-Lysyl-Cysteine [extracellular] | several | - | SLC15A1 or SLC15A2 | -
MAR10816: Transport of GlyLysPhe, Extracellular | H+ [extracellular] + Glycyl-Lysyl-Phenylalanine [extracellular] -> H+ [cytosol] + Glycyl-Lysyl-Phenylalanine [cytosol] | several | - | SLC15A1 or SLC15A2 | -
MAR10816_REV: Transport of GlyLysPhe, Extracellular (reversible) | H+ [cytosol] + Glycyl-Lysyl-Phenylalanine [cytosol] -> H+ [extracellular] + Glycyl-Lysyl-Phenylalanine [extracellular] | several | - | SLC15A1 or SLC15A2 | -
MAR10817: Transport of GlyTyrLys, Extracellular | H+ [extracellular] + Glycyl-Tyrosyl-Lysine [extracellular] -> H+ [cytosol] + Glycyl-Tyrosyl-Lysine [cytosol] | several | - | SLC15A1 or SLC15A2 | -
MAR10817_REV: Transport of GlyTyrLys, Extracellular (reversible) | H+ [cytosol] + Glycyl-Tyrosyl-Lysine [cytosol] -> H+ [extracellular] + Glycyl-Tyrosyl-Lysine [extracellular] | several | - | SLC15A1 or SLC15A2 | -
MAR10818: Transport of GlyValHis, Extracellular | H+ [extracellular] + Glycyl-Valyl-Histidine [extracellular] -> H+ [cytosol] + Glycyl-Valyl-Histidine [cytosol] | several | - | SLC15A1 or SLC15A2 | -
MAR10818_REV: Transport of GlyValHis, Extracellular (reversible) | H+ [cytosol] + Glycyl-Valyl-Histidine [cytosol] -> H+ [extracellular] + Glycyl-Valyl-Histidine [extracellular] | several | - | SLC15A1 or SLC15A2 | -
MAR10819: Transport of HisArgCys, Extracellular | H+ [extracellular] + Histidyl-Arginyl-Cysteine [extracellular] -> H+ [cytosol] + Histidyl-Arginyl-Cysteine [cytosol] | several | - | SLC15A1 or SLC15A2 | -
MAR10819_REV: Transport of HisArgCys, Extracellular (reversible) | H+ [cytosol] + Histidyl-Arginyl-Cysteine [cytosol] -> H+ [extracellular] + Histidyl-Arginyl-Cysteine [extracellular] | several | - | SLC15A1 or SLC15A2 | -
MAR10820: Transport of HisArgSer, Extracellular | H+ [extracellular] + Histidyl-Arginyl-Serine [extracellular] -> H+ [cytosol] + Histidyl-Arginyl-Serine [cytosol] | several | - | SLC15A1 or SLC15A2 | -
MAR10820_REV: Transport of HisArgSer, Extracellular (reversible) | H+ [cytosol] + Histidyl-Arginyl-Serine [cytosol] -> H+ [extracellular] + Histidyl-Arginyl-Serine [extracellular] | several | - | SLC15A1 or SLC15A2 | -
MAR10821: Transport of HisAsp, Extracellular | H+ [extracellular] + Histidyl-Aspartate [extracellular] -> H+ [cytosol] + Histidyl-Aspartate [cytosol] | several | - | SLC15A1 or SLC15A2 | -
MAR10821_REV: Transport of HisAsp, Extracellular (reversible) | H+ [cytosol] + Histidyl-Aspartate [cytosol] -> H+ [extracellular] + Histidyl-Aspartate [extracellular] | several | - | SLC15A1 or SLC15A2 | -
MAR10822: Transport of HisCysCys, Extracellular | H+ [extracellular] + Histidyl-Cystyl-Cysteine [extracellular] -> H+ [cytosol] + Histidyl-Cystyl-Cysteine [cytosol] | several | - | SLC15A1 or SLC15A2 | -
MAR10822_REV: Transport of HisCysCys, Extracellular (reversible) | H+ [cytosol] + Histidyl-Cystyl-Cysteine [cytosol] -> H+ [extracellular] + Histidyl-Cystyl-Cysteine [extracellular] | several | - | SLC15A1 or SLC15A2 | -
MAR10823: Transport of HisGlnAla, Extracellular | H+ [extracellular] + Histidyl-Glutaminyl-Alanine [extracellular] -> H+ [cytosol] + Histidyl-Glutaminyl-Alanine [cytosol] | several | - | SLC15A1 or SLC15A2 | -
MAR10823_REV: Transport of HisGlnAla, Extracellular (reversible) | H+ [cytosol] + Histidyl-Glutaminyl-Alanine [cytosol] -> H+ [extracellular] + Histidyl-Glutaminyl-Alanine [extracellular] | several | - | SLC15A1 or SLC15A2 | -
MAR10824: Transport of HisGlu, Extracellular | H+ [extracellular] + Histidyl-Glutamate [extracellular] -> H+ [cytosol] + Histidyl-Glutamate [cytosol] | several | - | SLC15A1 or SLC15A2 | -
MAR10824_REV: Transport of HisGlu, Extracellular (reversible) | H+ [cytosol] + Histidyl-Glutamate [cytosol] -> H+ [extracellular] + Histidyl-Glutamate [extracellular] | several | - | SLC15A1 or SLC15A2 | -
MAR10825: Transport of HisGluGln, Extracellular | H+ [extracellular] + Histidyl-Glutamyl-Glutamine [extracellular] -> H+ [cytosol] + Histidyl-Glutamyl-Glutamine [cytosol] | several | - | SLC15A1 or SLC15A2 | -
MAR10825_REV: Transport of HisGluGln, Extracellular (reversible) | H+ [cytosol] + Histidyl-Glutamyl-Glutamine [cytosol] -> H+ [extracellular] + Histidyl-Glutamyl-Glutamine [extracellular] | several | - | SLC15A1 or SLC15A2 | -
MAR10826: Transport of HisGlyLys, Extracellular | H+ [extracellular] + Histidyl-Lysyl-Lysine [extracellular] -> H+ [cytosol] + Histidyl-Lysyl-Lysine [cytosol] | several | - | SLC15A1 or SLC15A2 | -
MAR10826_REV: Transport of HisGlyLys, Extracellular (reversible) | H+ [cytosol] + Histidyl-Lysyl-Lysine [cytosol] -> H+ [extracellular] + Histidyl-Lysyl-Lysine [extracellular] | several | - | SLC15A1 or SLC15A2 | -
MAR10827: Transport of HisHisLys, Extracellular | H+ [extracellular] + Histidyl-Histidyl-Lysine [extracellular] -> H+ [cytosol] + Histidyl-Histidyl-Lysine [cytosol] | several | - | SLC15A1 or SLC15A2 | -
MAR10827_REV: Transport of HisHisLys, Extracellular (reversible) | H+ [cytosol] + Histidyl-Histidyl-Lysine [cytosol] -> H+ [extracellular] + Histidyl-Histidyl-Lysine [extracellular] | several | - | SLC15A1 or SLC15A2 | -
MAR10828: Transport of HisLysAla, Extracellular | H+ [extracellular] + Histidyl-Lysyl-Alanine [extracellular] -> H+ [cytosol] + Histidyl-Lysyl-Alanine [cytosol] | several | - | SLC15A1 or SLC15A2 | -
MAR10828_REV: Transport of HisLysAla, Extracellular (reversible) | H+ [cytosol] + Histidyl-Lysyl-Alanine [cytosol] -> H+ [extracellular] + Histidyl-Lysyl-Alanine [extracellular] | several | - | SLC15A1 or SLC15A2 | -
MAR10829: Transport of HisLysGlu, Extracellular | H+ [extracellular] + Histidyl-Lysyl-Glutamate [extracellular] -> H+ [cytosol] + Histidyl-Lysyl-Glutamate [cytosol] | several | - | SLC15A1 or SLC15A2 | -
MAR10829_REV: Transport of HisLysGlu, Extracellular (reversible) | H+ [cytosol] + Histidyl-Lysyl-Glutamate [cytosol] -> H+ [extracellular] + Histidyl-Lysyl-Glutamate [extracellular] | several | - | SLC15A1 or SLC15A2 | -
MAR10830: Transport of HisLysIle, Extracellular | H+ [extracellular] + Histidyl-Lysyl-Isoleucine [extracellular] -> H+ [cytosol] + Histidyl-Lysyl-Isoleucine [cytosol] | several | - | SLC15A1 or SLC15A2 | -
MAR10830_REV: Transport of HisLysIle, Extracellular (reversible) | H+ [cytosol] + Histidyl-Lysyl-Isoleucine [cytosol] -> H+ [extracellular] + Histidyl-Lysyl-Isoleucine [extracellular] | several | - | SLC15A1 or SLC15A2 | -
MAR10831: Transport of HisLysThr, Extracellular | H+ [extracellular] + Histidyl-Lysyl-Threonine [extracellular] -> H+ [cytosol] + Histidyl-Lysyl-Threonine [cytosol] | several | - | SLC15A1 or SLC15A2 | -
MAR10831_REV: Transport of HisLysThr, Extracellular (reversible) | H+ [cytosol] + Histidyl-Lysyl-Threonine [cytosol] -> H+ [extracellular] + Histidyl-Lysyl-Threonine [extracellular] | several | - | SLC15A1 or SLC15A2 | -
MAR10832: Transport of HisLysVal, Extracellular | H+ [extracellular] + Histidyl-Lysyl-Valine [extracellular] -> H+ [cytosol] + Histidyl-Lysyl-Valine [cytosol] | several | - | SLC15A1 or SLC15A2 | -
MAR10832_REV: Transport of HisLysVal, Extracellular (reversible) | H+ [cytosol] + Histidyl-Lysyl-Valine [cytosol] -> H+ [extracellular] + Histidyl-Lysyl-Valine [extracellular] | several | - | SLC15A1 or SLC15A2 | -
MAR10833: Transport of HisMet, Extracellular | H+ [extracellular] + Histidyl-Methionine [extracellular] -> H+ [cytosol] + Histidyl-Methionine [cytosol] | several | - | SLC15A1 or SLC15A2 | -
MAR10833_REV: Transport of HisMet, Extracellular (reversible) | H+ [cytosol] + Histidyl-Methionine [cytosol] -> H+ [extracellular] + Histidyl-Methionine [extracellular] | several | - | SLC15A1 or SLC15A2 | -
MAR10834: Transport of HisMetGln, Extracellular | H+ [extracellular] + Histidyl-Methionyl-Glutamine [extracellular] -> H+ [cytosol] + Histidyl-Methionyl-Glutamine [cytosol] | several | - | SLC15A1 or SLC15A2 | -
MAR10834_REV: Transport of HisMetGln, Extracellular (reversible) | H+ [cytosol] + Histidyl-Methionyl-Glutamine [cytosol] -> H+ [extracellular] + Histidyl-Methionyl-Glutamine [extracellular] | several | - | SLC15A1 or SLC15A2 | -
MAR10835: Transport of HisPheArg, Extracellular | H+ [extracellular] + Histidyl-Phenylalanyl-Arginine [extracellular] -> H+ [cytosol] + Histidyl-Phenylalanyl-Arginine [cytosol] | several | - | SLC15A1 or SLC15A2 | -
MAR10835_REV: Transport of HisPheArg, Extracellular (reversible) | H+ [cytosol] + Histidyl-Phenylalanyl-Arginine [cytosol] -> H+ [extracellular] + Histidyl-Phenylalanyl-Arginine [extracellular] | several | - | SLC15A1 or SLC15A2 | -
MAR10836: Transport of HisProLys, Extracellular | H+ [extracellular] + Histidyl-Prolyl-Lysine [extracellular] -> H+ [cytosol] + Histidyl-Prolyl-Lysine [cytosol] | several | - | SLC15A1 or SLC15A2 | -
MAR10836_REV: Transport of HisProLys, Extracellular (reversible) | H+ [cytosol] + Histidyl-Prolyl-Lysine [cytosol] -> H+ [extracellular] + Histidyl-Prolyl-Lysine [extracellular] | several | - | SLC15A1 or SLC15A2 | -
MAR10837: Transport of HisTrpHis, Extracellular | H+ [extracellular] + Histidyl-Tryptophanyl-Histidine [extracellular] -> H+ [cytosol] + Histidyl-Tryptophanyl-Histidine [cytosol] | several | - | SLC15A1 or SLC15A2 | -
MAR10837_REV: Transport of HisTrpHis, Extracellular (reversible) | H+ [cytosol] + Histidyl-Tryptophanyl-Histidine [cytosol] -> H+ [extracellular] + Histidyl-Tryptophanyl-Histidine [extracellular] | several | - | SLC15A1 or SLC15A2 | -
MAR10838: Transport of IleArgIle, Extracellular | H+ [extracellular] + Isoleucyl-Arginyl-Isoleucine [extracellular] -> H+ [cytosol] + Isoleucyl-Arginyl-Isoleucine [cytosol] | several | - | SLC15A1 or SLC15A2 | -
MAR10838_REV: Transport of IleArgIle, Extracellular (reversible) | H+ [cytosol] + Isoleucyl-Arginyl-Isoleucine [cytosol] -> H+ [extracellular] + Isoleucyl-Arginyl-Isoleucine [extracellular] | several | - | SLC15A1 or SLC15A2 | -
MAR10839: Transport of IleAsnHis, Extracellular | H+ [extracellular] + Isoleucyl-Asparaginyl-Histidine [extracellular] -> H+ [cytosol] + Isoleucyl-Asparaginyl-Histidine [cytosol] | several | - | SLC15A1 or SLC15A2 | -
MAR10839_REV: Transport of IleAsnHis, Extracellular (reversible) | H+ [cytosol] + Isoleucyl-Asparaginyl-Histidine [cytosol] -> H+ [extracellular] + Isoleucyl-Asparaginyl-Histidine [extracellular] | several | - | SLC15A1 or SLC15A2 | -
MAR10840: Transport of IleAsp, Extracellular | H+ [extracellular] + Isolecyl-Aspartate [extracellular] -> H+ [cytosol] + Isolecyl-Aspartate [cytosol] | several | - | SLC15A1 or SLC15A2 | -
MAR10840_REV: Transport of IleAsp, Extracellular (reversible) | H+ [cytosol] + Isolecyl-Aspartate [cytosol] -> H+ [extracellular] + Isolecyl-Aspartate [extracellular] | several | - | SLC15A1 or SLC15A2 | -
MAR10841: Transport of IleGlnGlu, Extracellular | H+ [extracellular] + Isolecyl-Glutaminyl-Glutamate [extracellular] -> H+ [cytosol] + Isolecyl-Glutaminyl-Glutamate [cytosol] | several | - | SLC15A1 or SLC15A2 | -
MAR10841_REV: Transport of IleGlnGlu, Extracellular (reversible) | H+ [cytosol] + Isolecyl-Glutaminyl-Glutamate [cytosol] -> H+ [extracellular] + Isolecyl-Glutaminyl-Glutamate [extracellular] | several | - | SLC15A1 or SLC15A2 | -
MAR10842: Transport of IleGlyArg, Extracellular | H+ [extracellular] + Isolecyl-Glycyl-Arginine [extracellular] -> H+ [cytosol] + Isolecyl-Glycyl-Arginine [cytosol] | several | - | SLC15A1 or SLC15A2 | -
MAR10842_REV: Transport of IleGlyArg, Extracellular (reversible) | H+ [cytosol] + Isolecyl-Glycyl-Arginine [cytosol] -> H+ [extracellular] + Isolecyl-Glycyl-Arginine [extracellular] | several | - | SLC15A1 or SLC15A2 | -
MAR10843: Transport of IleProLys, Extracellular | H+ [extracellular] + Isolecyl-Prolyl-Lysine [extracellular] -> H+ [cytosol] + Isolecyl-Prolyl-Lysine [cytosol] | several | - | SLC15A1 or SLC15A2 | -
MAR10843_REV: Transport of IleProLys, Extracellular (reversible) | H+ [cytosol] + Isolecyl-Prolyl-Lysine [cytosol] -> H+ [extracellular] + Isolecyl-Prolyl-Lysine [extracellular] | several | - | SLC15A1 or SLC15A2 | -
MAR10844: Transport of IleSerArg, Extracellular | H+ [extracellular] + Isolecyl-Seryl-Arginine [extracellular] -> H+ [cytosol] + Isolecyl-Seryl-Arginine [cytosol] | several | - | SLC15A1 or SLC15A2 | -
MAR10844_REV: Transport of IleSerArg, Extracellular (reversible) | H+ [cytosol] + Isolecyl-Seryl-Arginine [cytosol] -> H+ [extracellular] + Isolecyl-Seryl-Arginine [extracellular] | several | - | SLC15A1 or SLC15A2 | -
MAR10845: Transport of IleTrpTyr, Extracellular | H+ [extracellular] + Isolecyl-Tryptophanyl-Tyrosine [extracellular] -> H+ [cytosol] + Isolecyl-Tryptophanyl-Tyrosine [cytosol] | several | - | SLC15A1 or SLC15A2 | -
MAR10845_REV: Transport of IleTrpTyr, Extracellular (reversible) | H+ [cytosol] + Isolecyl-Tryptophanyl-Tyrosine [cytosol] -> H+ [extracellular] + Isolecyl-Tryptophanyl-Tyrosine [extracellular] | several | - | SLC15A1 or SLC15A2 | -
MAR10846: Transport of LeuAlaArg, Extracellular | H+ [extracellular] + Leucyl-Alanyl-Arginine [extracellular] -> H+ [cytosol] + Leucyl-Alanyl-Arginine [cytosol] | several | - | SLC15A1 or SLC15A2 | -
MAR10846_REV: Transport of LeuAlaArg, Extracellular (reversible) | H+ [cytosol] + Leucyl-Alanyl-Arginine [cytosol] -> H+ [extracellular] + Leucyl-Alanyl-Arginine [extracellular] | several | - | SLC15A1 or SLC15A2 | -
MAR10847: Transport of LeuAsnAsp, Extracellular | H+ [extracellular] + Leucyl-Asparaginyl-Aspartate [extracellular] -> H+ [cytosol] + Leucyl-Asparaginyl-Aspartate [cytosol] | several | - | SLC15A1 or SLC15A2 | -
MAR10847_REV: Transport of LeuAsnAsp, Extracellular (reversible) | H+ [cytosol] + Leucyl-Asparaginyl-Aspartate [cytosol] -> H+ [extracellular] + Leucyl-Asparaginyl-Aspartate [extracellular] | several | - | SLC15A1 or SLC15A2 | -
MAR10848: Transport of LeuAspLys, Extracellular | H+ [extracellular] + Leucyl-Aspartyl-Lysine [extracellular] -> H+ [cytosol] + Leucyl-Aspartyl-Lysine [cytosol] | several | - | SLC15A1 or SLC15A2 | -
MAR10848_REV: Transport of LeuAspLys, Extracellular (reversible) | H+ [cytosol] + Leucyl-Aspartyl-Lysine [cytosol] -> H+ [extracellular] + Leucyl-Aspartyl-Lysine [extracellular] | several | - | SLC15A1 or SLC15A2 | -
MAR10849: Transport of LeuLeuTrp, Extracellular | H+ [extracellular] + Leucyl-Leucyl-Tryptophan [extracellular] -> H+ [cytosol] + Leucyl-Leucyl-Tryptophan [cytosol] | several | - | SLC15A1 or SLC15A2 | -
MAR10849_REV: Transport of LeuLeuTrp, Extracellular (reversible) | H+ [cytosol] + Leucyl-Leucyl-Tryptophan [cytosol] -> H+ [extracellular] + Leucyl-Leucyl-Tryptophan [extracellular] | several | - | SLC15A1 or SLC15A2 | -
MAR10850: Transport of LeuPro, Extracellular | H+ [extracellular] + Leucyl-Proline [extracellular] -> H+ [cytosol] + Leucyl-Proline [cytosol] | several | - | SLC15A1 or SLC15A2 | -
MAR10850_REV: Transport of LeuPro, Extracellular (reversible) | H+ [cytosol] + Leucyl-Proline [cytosol] -> H+ [extracellular] + Leucyl-Proline [extracellular] | several | - | SLC15A1 or SLC15A2 | -
MAR10851: Transport of LeuProArg, Extracellular | H+ [extracellular] + Leucyl-Prolyl-Arginine [extracellular] -> H+ [cytosol] + Leucyl-Prolyl-Arginine [cytosol] | several | - | SLC15A1 or SLC15A2 | -
MAR10851_REV: Transport of LeuProArg, Extracellular (reversible) | H+ [cytosol] + Leucyl-Prolyl-Arginine [cytosol] -> H+ [extracellular] + Leucyl-Prolyl-Arginine [extracellular] | several | - | SLC15A1 or SLC15A2 | -
MAR10852: Transport of LeuSerTrp, Extracellular | H+ [extracellular] + Leucyl-Seryl-Tryptophan [extracellular] -> H+ [cytosol] + Leucyl-Seryl-Tryptophan [cytosol] | several | - | SLC15A1 or SLC15A2 | -
MAR10852_REV: Transport of LeuSerTrp, Extracellular (reversible) | H+ [cytosol] + Leucyl-Seryl-Tryptophan [cytosol] -> H+ [extracellular] + Leucyl-Seryl-Tryptophan [extracellular] | several | - | SLC15A1 or SLC15A2 | -
MAR10853: Transport of LeuTrp, Extracellular | H+ [extracellular] + Leucyl-Tryptophan [extracellular] -> H+ [cytosol] + Leucyl-Tryptophan [cytosol] | several | - | SLC15A1 or SLC15A2 | -
MAR10853_REV: Transport of LeuTrp, Extracellular (reversible) | H+ [cytosol] + Leucyl-Tryptophan [cytosol] -> H+ [extracellular] + Leucyl-Tryptophan [extracellular] | several | - | SLC15A1 or SLC15A2 | -
MAR10854: Transport of LeuTrpArg, Extracellular | H+ [extracellular] + Leucyl-Tryptophanyl-Arginine [extracellular] -> H+ [cytosol] + Leucyl-Tryptophanyl-Arginine [cytosol] | several | - | SLC15A1 or SLC15A2 | -
MAR10854_REV: Transport of LeuTrpArg, Extracellular (reversible) | H+ [cytosol] + Leucyl-Tryptophanyl-Arginine [cytosol] -> H+ [extracellular] + Leucyl-Tryptophanyl-Arginine [extracellular] | several | - | SLC15A1 or SLC15A2 | -
MAR10855: Transport of Leutyrtyr, Extracellular | H+ [extracellular] + Leucyl-Tyrosyl-Tyrosine [extracellular] -> H+ [cytosol] + Leucyl-Tyrosyl-Tyrosine [cytosol] | several | - | SLC15A1 or SLC15A2 | -
MAR10855_REV: Transport of Leutyrtyr, Extracellular (reversible) | H+ [cytosol] + Leucyl-Tyrosyl-Tyrosine [cytosol] -> H+ [extracellular] + Leucyl-Tyrosyl-Tyrosine [extracellular] | several | - | SLC15A1 or SLC15A2 | -
MAR10856: Transport of LeuVal, Extracellular | H+ [extracellular] + Leucyl-Valine [extracellular] -> H+ [cytosol] + Leucyl-Valine [cytosol] | several | - | SLC15A1 or SLC15A2 | -
MAR10856_REV: Transport of LeuVal, Extracellular (reversible) | H+ [cytosol] + Leucyl-Valine [cytosol] -> H+ [extracellular] + Leucyl-Valine [extracellular] | several | - | SLC15A1 or SLC15A2 | -
MAR10857: Transport of LysArgLeu, Extracellular | H+ [extracellular] + Lysyl-Arginyl-Leucine [extracellular] -> H+ [cytosol] + Lysyl-Arginyl-Leucine [cytosol] | several | - | SLC15A1 or SLC15A2 | -
MAR10857_REV: Transport of LysArgLeu, Extracellular (reversible) | H+ [cytosol] + Lysyl-Arginyl-Leucine [cytosol] -> H+ [extracellular] + Lysyl-Arginyl-Leucine [extracellular] | several | - | SLC15A1 or SLC15A2 | -
MAR10858: Transport of LysCysHis, Extracellular | H+ [extracellular] + Lysyl-Cysteinyl-Histidine [extracellular] -> H+ [cytosol] + Lysyl-Cysteinyl-Histidine [cytosol] | several | - | SLC15A1 or SLC15A2 | -
MAR10858_REV: Transport of LysCysHis, Extracellular (reversible) | H+ [cytosol] + Lysyl-Cysteinyl-Histidine [cytosol] -> H+ [extracellular] + Lysyl-Cysteinyl-Histidine [extracellular] | several | - | SLC15A1 or SLC15A2 | -
MAR10859: Transport of LysGlnPhe, Extracellular | H+ [extracellular] + Lysyl-Glutaminyl-Phenylalanine [extracellular] -> H+ [cytosol] + Lysyl-Glutaminyl-Phenylalanine [cytosol] | several | - | SLC15A1 or SLC15A2 | -
MAR10859_REV: Transport of LysGlnPhe, Extracellular (reversible) | H+ [cytosol] + Lysyl-Glutaminyl-Phenylalanine [cytosol] -> H+ [extracellular] + Lysyl-Glutaminyl-Phenylalanine [extracellular] | several | - | SLC15A1 or SLC15A2 | -
MAR10860: Transport of LysGluGlu, Extracellular | H+ [extracellular] + Lysyl-Glutamyl-Glutamate [extracellular] -> H+ [cytosol] + Lysyl-Glutamyl-Glutamate [cytosol] | several | - | SLC15A1 or SLC15A2 | -
MAR10860_REV: Transport of LysGluGlu, Extracellular (reversible) | H+ [cytosol] + Lysyl-Glutamyl-Glutamate [cytosol] -> H+ [extracellular] + Lysyl-Glutamyl-Glutamate [extracellular] | several | - | SLC15A1 or SLC15A2 | -
MAR10861: Transport of LysLysLys, Extracellular | H+ [extracellular] + Lysyl-Lysyl-Lysine [extracellular] -> H+ [cytosol] + Lysyl-Lysyl-Lysine [cytosol] | several | - | SLC15A1 or SLC15A2 | -
MAR10861_REV: Transport of LysLysLys, Extracellular (reversible) | H+ [cytosol] + Lysyl-Lysyl-Lysine [cytosol] -> H+ [extracellular] + Lysyl-Lysyl-Lysine [extracellular] | several | - | SLC15A1 or SLC15A2 | -
MAR10862: Transport of LysPheIle, Extracellular | H+ [extracellular] + Lysyl-Phenylalanyl-Isoleucine [extracellular] -> H+ [cytosol] + Lysyl-Phenylalanyl-Isoleucine [cytosol] | several | - | SLC15A1 or SLC15A2 | -
MAR10862_REV: Transport of LysPheIle, Extracellular (reversible) | H+ [cytosol] + Lysyl-Phenylalanyl-Isoleucine [cytosol] -> H+ [extracellular] + Lysyl-Phenylalanyl-Isoleucine [extracellular] | several | - | SLC15A1 or SLC15A2 | -
MAR10863: Transport of LysTrpArg, Extracellular | H+ [extracellular] + Lysyl-Tryptophanyl-Arginine [extracellular] -> H+ [cytosol] + Lysyl-Tryptophanyl-Arginine [cytosol] | several | - | SLC15A1 or SLC15A2 | -
MAR10863_REV: Transport of LysTrpArg, Extracellular (reversible) | H+ [cytosol] + Lysyl-Tryptophanyl-Arginine [cytosol] -> H+ [extracellular] + Lysyl-Tryptophanyl-Arginine [extracellular] | several | - | SLC15A1 or SLC15A2 | -
MAR10864: Transport of LysTyrIle, Extracellular | H+ [extracellular] + Lysyl-Tyrosyl-Isoleucine [extracellular] -> H+ [cytosol] + Lysyl-Tyrosyl-Isoleucine [cytosol] | several | - | SLC15A1 or SLC15A2 | -
MAR10864_REV: Transport of LysTyrIle, Extracellular (reversible) | H+ [cytosol] + Lysyl-Tyrosyl-Isoleucine [cytosol] -> H+ [extracellular] + Lysyl-Tyrosyl-Isoleucine [extracellular] | several | - | SLC15A1 or SLC15A2 | -
MAR10865: Transport of LysValPhe, Extracellular | H+ [extracellular] + Lysyl-Valyl-Phenylalanine [extracellular] -> H+ [cytosol] + Lysyl-Valyl-Phenylalanine [cytosol] | several | - | SLC15A1 or SLC15A2 | -
MAR10865_REV: Transport of LysValPhe, Extracellular (reversible) | H+ [cytosol] + Lysyl-Valyl-Phenylalanine [cytosol] -> H+ [extracellular] + Lysyl-Valyl-Phenylalanine [extracellular] | several | - | SLC15A1 or SLC15A2 | -
MAR10866: Transport of LysValTrp, Extracellular | H+ [extracellular] + Lysyl-Valyl-Tryptophan [extracellular] -> H+ [cytosol] + Lysyl-Valyl-Tryptophan [cytosol] | several | - | SLC15A1 or SLC15A2 | -
MAR10866_REV: Transport of LysValTrp, Extracellular (reversible) | H+ [cytosol] + Lysyl-Valyl-Tryptophan [cytosol] -> H+ [extracellular] + Lysyl-Valyl-Tryptophan [extracellular] | several | - | SLC15A1 or SLC15A2 | -
MAR10867: Transport of MetArgLeu, Extracellular | H+ [extracellular] + Methionyl-Arginyl-Leucine [extracellular] -> H+ [cytosol] + Methionyl-Arginyl-Leucine [cytosol] | several | - | SLC15A1 or SLC15A2 | -
MAR10867_REV: Transport of MetArgLeu, Extracellular (reversible) | H+ [cytosol] + Methionyl-Arginyl-Leucine [cytosol] -> H+ [extracellular] + Methionyl-Arginyl-Leucine [extracellular] | several | - | SLC15A1 or SLC15A2 | -
MAR10868: Transport of MetAsnTyr, Extracellular | H+ [extracellular] + Methionyl-Asparaginyl-Tyrosine [extracellular] -> H+ [cytosol] + Methionyl-Asparaginyl-Tyrosine [cytosol] | several | - | SLC15A1 or SLC15A2 | -
MAR10868_REV: Transport of MetAsnTyr, Extracellular (reversible) | H+ [cytosol] + Methionyl-Asparaginyl-Tyrosine [cytosol] -> H+ [extracellular] + Methionyl-Asparaginyl-Tyrosine [extracellular] | several | - | SLC15A1 or SLC15A2 | -
MAR10869: Transport of MetGlnTyr, Extracellular | H+ [extracellular] + Methionyl-Glutaminyl-Tyrosine [extracellular] -> H+ [cytosol] + Methionyl-Glutaminyl-Tyrosine [cytosol] | several | - | SLC15A1 or SLC15A2 | -
MAR10869_REV: Transport of MetGlnTyr, Extracellular (reversible) | H+ [cytosol] + Methionyl-Glutaminyl-Tyrosine [cytosol] -> H+ [extracellular] + Methionyl-Glutaminyl-Tyrosine [extracellular] | several | - | SLC15A1 or SLC15A2 | -
MAR10870: Transport of MetGlyArg, Extracellular | H+ [extracellular] + Methionyl-Glycyl-Arginine [extracellular] -> H+ [cytosol] + Methionyl-Glycyl-Arginine [cytosol] | several | - | SLC15A1 or SLC15A2 | -
MAR10870_REV: Transport of MetGlyArg, Extracellular (reversible) | H+ [cytosol] + Methionyl-Glycyl-Arginine [cytosol] -> H+ [extracellular] + Methionyl-Glycyl-Arginine [extracellular] | several | - | SLC15A1 or SLC15A2 | -
MAR10871: Transport of MetHisLys, Extracellular | H+ [extracellular] + Methionyl-Histidyl-Lysine [extracellular] -> H+ [cytosol] + Methionyl-Histidyl-Lysine [cytosol] | several | - | SLC15A1 or SLC15A2 | -
MAR10871_REV: Transport of MetHisLys, Extracellular (reversible) | H+ [cytosol] + Methionyl-Histidyl-Lysine [cytosol] -> H+ [extracellular] + Methionyl-Histidyl-Lysine [extracellular] | several | - | SLC15A1 or SLC15A2 | -
MAR10872: Transport of MetMetIle, Extracellular | H+ [extracellular] + Methionyl-Methionyl-Isoleucine [extracellular] -> H+ [cytosol] + Methionyl-Methionyl-Isoleucine [cytosol] | several | - | SLC15A1 or SLC15A2 | -
MAR10872_REV: Transport of MetMetIle, Extracellular (reversible) | H+ [cytosol] + Methionyl-Methionyl-Isoleucine [cytosol] -> H+ [extracellular] + Methionyl-Methionyl-Isoleucine [extracellular] | several | - | SLC15A1 or SLC15A2 | -
MAR10873: Transport of MetPheArg, Extracellular | H+ [extracellular] + Methionyl-Phenylalanyl-Arginine [extracellular] -> H+ [cytosol] + Methionyl-Phenylalanyl-Arginine [cytosol] | several | - | SLC15A1 or SLC15A2 | -
MAR10873_REV: Transport of MetPheArg, Extracellular (reversible) | H+ [cytosol] + Methionyl-Phenylalanyl-Arginine [cytosol] -> H+ [extracellular] + Methionyl-Phenylalanyl-Arginine [extracellular] | several | - | SLC15A1 or SLC15A2 | -
MAR10874: Transport of MetTrpPhe, Extracellular | H+ [extracellular] + Methionyl-Tryptophanyl-Phenylalanine [extracellular] -> H+ [cytosol] + Methionyl-Tryptophanyl-Phenylalanine [cytosol] | several | - | SLC15A1 or SLC15A2 | -
MAR10874_REV: Transport of MetTrpPhe, Extracellular (reversible) | H+ [cytosol] + Methionyl-Tryptophanyl-Phenylalanine [cytosol] -> H+ [extracellular] + Methionyl-Tryptophanyl-Phenylalanine [extracellular] | several | - | SLC15A1 or SLC15A2 | -
MAR10875: Transport of PheAsnMet, Extracellular | H+ [extracellular] + Phenylalanyl-Asparaginyl-Methionine [extracellular] -> H+ [cytosol] + Phenylalanyl-Asparaginyl-Methionine [cytosol] | several | - | SLC15A1 or SLC15A2 | -
MAR10875_REV: Transport of PheAsnMet, Extracellular (reversible) | H+ [cytosol] + Phenylalanyl-Asparaginyl-Methionine [cytosol] -> H+ [extracellular] + Phenylalanyl-Asparaginyl-Methionine [extracellular] | several | - | SLC15A1 or SLC15A2 | -
MAR10876: Transport of PheAsp, Extracellular | H+ [extracellular] + Phenylalanyl-Aspartate [extracellular] -> H+ [cytosol] + Phenylalanyl-Aspartate [cytosol] | several | - | SLC15A1 or SLC15A2 | -
MAR10876_REV: Transport of PheAsp, Extracellular (reversible) | H+ [cytosol] + Phenylalanyl-Aspartate [cytosol] -> H+ [extracellular] + Phenylalanyl-Aspartate [extracellular] | several | - | SLC15A1 or SLC15A2 | -
MAR10877: Transport of PheGlnPhe, Extracellular | H+ [extracellular] + Phenylalanyl-Glutaminyl-Phenylalanine [extracellular] -> H+ [cytosol] + Phenylalanyl-Glutaminyl-Phenylalanine [cytosol] | several | - | SLC15A1 or SLC15A2 | -
MAR10877_REV: Transport of PheGlnPhe, Extracellular (reversible) | H+ [cytosol] + Phenylalanyl-Glutaminyl-Phenylalanine [cytosol] -> H+ [extracellular] + Phenylalanyl-Glutaminyl-Phenylalanine [extracellular] | several | - | SLC15A1 or SLC15A2 | -
MAR10878: Transport of PheLeu, Extracellular | H+ [extracellular] + Phenylalanyl-Leucine [extracellular] -> H+ [cytosol] + Phenylalanyl-Leucine [cytosol] | several | - | SLC15A1 or SLC15A2 | -